One subsystem of BC07_35 (blhansen/GEM_method_review), a genome-scale metabolic model of an organism or community that the file does not name: 4 reactions and 4 genes.
The model file names no subsystems; reactions are grouped by the subsystem or pathway that their identifiers have in BiGG, VMH, KEGG or MetaCyc, so a group may be only a fragment of its pathway.

1. transketolase, EC 2.2.1.1
   alpha-D-ribofuranose 5-phosphate + D-xylulose 5-phosphate(2-) <=> glyceraldehyde 3-phosphate(2-) + sedoheptulose 7-phosphate(2-)  (cytoplasm)
   Genes: HGNC:11834 or HGNC:11835 or HGNC:25313

2. transketolase, EC 2.2.1.1
   D-erythrose 4-phosphate(2-) + D-xylulose 5-phosphate(2-) <=> D-fructose 6-phosphate(2-) + glyceraldehyde 3-phosphate(2-)  (cytoplasm)
   Genes: HGNC:11834 or HGNC:11835 or HGNC:25313

3. 2-Deoxy-D-ribose 1-phosphate 1,5-phosphomutase Pentose phosphate pathway EC:5.4.2.7
   2-deoxy-D-ribofuranose 1-phosphate(2-) <=> 2-deoxy-D-ribose 5-phosphate(2-)  (cytoplasm)
   Genes: HGNC:8906

4. xylitol:NAD oxidoreductase Pentose and glucuronate interconversions EC:1.1.1.15, EC 1.1.1.10, 1.1.1.14
   NAD(1-) + xylitol <=> H+ + NADH(2-) + L-xylulose  (cytoplasm)

Subsystem: Pentose phosphate pathway